One subsystem of bin31.mdl (vicru93/Community-scale-metabolic-modelling-in-AD), a genome-scale metabolic model of an organism or community that the file does not name: 54 reactions and 85 genes.
The model file names no subsystems; reactions are grouped by the subsystem or pathway that their identifiers have in BiGG, VMH, KEGG or MetaCyc, so a group may be only a fragment of its pathway.

1. L-methionine R-oxide transport via ABC system
   H2O [cytosol] + ATP [cytosol] + L-methionine R-oxide [extracellular space] => ADP [cytosol] + Phosphate [cytosol] + H+ [cytosol] + L-methionine R-oxide [cytosol]
   Genes: bin31_IDBA_re-assembly_contigs.fa_assembly.RAST.CDS.441_mRNA and bin31_IDBA_re-assembly_contigs.fa_assembly.RAST.CDS.442_mRNA and bin31_IDBA_re-assembly_contigs.fa_assembly.RAST.CDS.441 and bin31_IDBA_re-assembly_contigs.fa_assembly.RAST.CDS.442

2. Lead (Pb+2) ABC transporter
   H2O [cytosol] + ATP [cytosol] + Pb [cytosol] => ADP [cytosol] + Phosphate [cytosol] + H+ [cytosol] + Pb [extracellular space]
   Genes: bin31_IDBA_re-assembly_contigs.fa_assembly.RAST.CDS.1092 and bin31_IDBA_re-assembly_contigs.fa_assembly.RAST.CDS.1262 and bin31_IDBA_re-assembly_contigs.fa_assembly.RAST.CDS.709 and bin31_IDBA_re-assembly_contigs.fa_assembly.RAST.CDS.1319

3. arsenobetaine transport in via proton symport
   H+ [extracellular space] + ARSENOBETAINE [extracellular space] <=> H+ [cytosol] + ARSENOBETAINE [cytosol]
   Genes: bin31_IDBA_re-assembly_contigs.fa_assembly.RAST.CDS.191 and bin31_IDBA_re-assembly_contigs.fa_assembly.RAST.CDS.191_mRNA

4. oligopeptide-transporting ATPase, EC 3.6.3.23
   H2O [cytosol] + ATP [cytosol] + L-alanylglycine [extracellular space] => ADP [cytosol] + Phosphate [cytosol] + H+ [cytosol] + L-alanylglycine [cytosol]
   Genes: bin31_IDBA_re-assembly_contigs.fa_assembly.RAST.CDS.613 and bin31_IDBA_re-assembly_contigs.fa_assembly.RAST.CDS.217_mRNA and bin31_IDBA_re-assembly_contigs.fa_assembly.RAST.CDS.613_mRNA and bin31_IDBA_re-assembly_contigs.fa_assembly.RAST.CDS.217 and bin31_IDBA_re-assembly_contigs.fa_assembly.RAST.CDS.704 and bin31_IDBA_re-assembly_contigs.fa_assembly.RAST.CDS.704_mRNA

5. Dipeptide transport via ABC system (ala-thr), EC 3.A.1.5.-
   H2O [cytosol] + ATP [cytosol] + ala-L-Thr-L [extracellular space] => ADP [cytosol] + Phosphate [cytosol] + H+ [cytosol] + ala-L-Thr-L [cytosol]
   Genes: bin31_IDBA_re-assembly_contigs.fa_assembly.RAST.CDS.613 and bin31_IDBA_re-assembly_contigs.fa_assembly.RAST.CDS.217_mRNA and bin31_IDBA_re-assembly_contigs.fa_assembly.RAST.CDS.613_mRNA and bin31_IDBA_re-assembly_contigs.fa_assembly.RAST.CDS.217 and bin31_IDBA_re-assembly_contigs.fa_assembly.RAST.CDS.704 and bin31_IDBA_re-assembly_contigs.fa_assembly.RAST.CDS.704_mRNA

6. Dipeptide transport via ABC system (ala-glu), EC 3.A.1.5.-
   H2O [cytosol] + ATP [cytosol] + ala-L-glu-L [extracellular space] => ADP [cytosol] + Phosphate [cytosol] + H+ [cytosol] + ala-L-glu-L [cytosol]
   Genes: bin31_IDBA_re-assembly_contigs.fa_assembly.RAST.CDS.613 and bin31_IDBA_re-assembly_contigs.fa_assembly.RAST.CDS.217_mRNA and bin31_IDBA_re-assembly_contigs.fa_assembly.RAST.CDS.613_mRNA and bin31_IDBA_re-assembly_contigs.fa_assembly.RAST.CDS.217 and bin31_IDBA_re-assembly_contigs.fa_assembly.RAST.CDS.704 and bin31_IDBA_re-assembly_contigs.fa_assembly.RAST.CDS.704_mRNA

7. nonpolar-amino-acid-transporting ATPase, EC 3.6.3.22
   H2O [cytosol] + ATP [cytosol] + L-Leucine [extracellular space] => ADP [cytosol] + Phosphate [cytosol] + H+ [cytosol] + L-Leucine [cytosol]
   Genes: bin31_IDBA_re-assembly_contigs.fa_assembly.RAST.CDS.884 and bin31_IDBA_re-assembly_contigs.fa_assembly.RAST.CDS.373_mRNA and bin31_IDBA_re-assembly_contigs.fa_assembly.RAST.CDS.504_mRNA and bin31_IDBA_re-assembly_contigs.fa_assembly.RAST.CDS.501_mRNA and bin31_IDBA_re-assembly_contigs.fa_assembly.RAST.CDS.502_mRNA and bin31_IDBA_re-assembly_contigs.fa_assembly.RAST.CDS.1360 and bin31_IDBA_re-assembly_contigs.fa_assembly.RAST.CDS.883_mRNA and bin31_IDBA_re-assembly_contigs.fa_assembly.RAST.CDS.373 and bin31_IDBA_re-assembly_contigs.fa_assembly.RAST.CDS.885 and bin31_IDBA_re-assembly_contigs.fa_assembly.RAST.CDS.370 and bin31_IDBA_re-assembly_contigs.fa_assembly.RAST.CDS.1044_mRNA and bin31_IDBA_re-assembly_contigs.fa_assembly.RAST.CDS.502 and bin31_IDBA_re-assembly_contigs.fa_assembly.RAST.CDS.504 and bin31_IDBA_re-assembly_contigs.fa_assembly.RAST.CDS.885_mRNA and bin31_IDBA_re-assembly_contigs.fa_assembly.RAST.CDS.503_mRNA and bin31_IDBA_re-assembly_contigs.fa_assembly.RAST.CDS.884_mRNA and bin31_IDBA_re-assembly_contigs.fa_assembly.RAST.CDS.1044 and bin31_IDBA_re-assembly_contigs.fa_assembly.RAST.CDS.370_mRNA and bin31_IDBA_re-assembly_contigs.fa_assembly.RAST.CDS.883 and bin31_IDBA_re-assembly_contigs.fa_assembly.RAST.CDS.500 and bin31_IDBA_re-assembly_contigs.fa_assembly.RAST.CDS.371 and bin31_IDBA_re-assembly_contigs.fa_assembly.RAST.CDS.1360_mRNA and bin31_IDBA_re-assembly_contigs.fa_assembly.RAST.CDS.500_mRNA and bin31_IDBA_re-assembly_contigs.fa_assembly.RAST.CDS.371_mRNA and bin31_IDBA_re-assembly_contigs.fa_assembly.RAST.CDS.501 and bin31_IDBA_re-assembly_contigs.fa_assembly.RAST.CDS.503

8. chromate transport out via proton antiport, EC 2.A.51.-.-
   H+ [extracellular space] + chromate [cytosol] <=> H+ [cytosol] + chromate [extracellular space]
   Genes: bin31_IDBA_re-assembly_contigs.fa_assembly.RAST.CDS.820_mRNA and bin31_IDBA_re-assembly_contigs.fa_assembly.RAST.CDS.820

9. oligopeptide-transporting ATPase, EC 3.6.3.23
   H2O [cytosol] + ATP [cytosol] + Cys-Gly [extracellular space] => ADP [cytosol] + Phosphate [cytosol] + H+ [cytosol] + Cys-Gly [cytosol]
   Genes: bin31_IDBA_re-assembly_contigs.fa_assembly.RAST.CDS.613 and bin31_IDBA_re-assembly_contigs.fa_assembly.RAST.CDS.1066 and bin31_IDBA_re-assembly_contigs.fa_assembly.RAST.CDS.217_mRNA and bin31_IDBA_re-assembly_contigs.fa_assembly.RAST.CDS.613_mRNA and bin31_IDBA_re-assembly_contigs.fa_assembly.RAST.CDS.217 and bin31_IDBA_re-assembly_contigs.fa_assembly.RAST.CDS.1096 and bin31_IDBA_re-assembly_contigs.fa_assembly.RAST.CDS.1095 and bin31_IDBA_re-assembly_contigs.fa_assembly.RAST.CDS.704 and bin31_IDBA_re-assembly_contigs.fa_assembly.RAST.CDS.704_mRNA

10. oligopeptide-transporting ATPase, EC 3.6.3.23
   H2O [cytosol] + ATP [cytosol] + Gly-Met [extracellular space] => ADP [cytosol] + Phosphate [cytosol] + H+ [cytosol] + Gly-Met [cytosol]
   Genes: bin31_IDBA_re-assembly_contigs.fa_assembly.RAST.CDS.613 and bin31_IDBA_re-assembly_contigs.fa_assembly.RAST.CDS.217_mRNA and bin31_IDBA_re-assembly_contigs.fa_assembly.RAST.CDS.613_mRNA and bin31_IDBA_re-assembly_contigs.fa_assembly.RAST.CDS.217 and bin31_IDBA_re-assembly_contigs.fa_assembly.RAST.CDS.704 and bin31_IDBA_re-assembly_contigs.fa_assembly.RAST.CDS.704_mRNA

11. phosphate-transporting ATPase, EC 7.3.2.1, 3.6.3.27
   H2O [cytosol] + ATP [cytosol] + Phosphate [extracellular space] => ADP [cytosol] + 2 Phosphate [cytosol] + H+ [cytosol]
   Genes: (bin31_IDBA_re-assembly_contigs.fa_assembly.RAST.CDS.509 and bin31_IDBA_re-assembly_contigs.fa_assembly.RAST.CDS.1208 and bin31_IDBA_re-assembly_contigs.fa_assembly.RAST.CDS.510 and bin31_IDBA_re-assembly_contigs.fa_assembly.RAST.CDS.511_mRNA and bin31_IDBA_re-assembly_contigs.fa_assembly.RAST.CDS.838 and bin31_IDBA_re-assembly_contigs.fa_assembly.RAST.CDS.508 and bin31_IDBA_re-assembly_contigs.fa_assembly.RAST.CDS.509_mRNA and bin31_IDBA_re-assembly_contigs.fa_assembly.RAST.CDS.508_mRNA and bin31_IDBA_re-assembly_contigs.fa_assembly.RAST.CDS.838_mRNA and bin31_IDBA_re-assembly_contigs.fa_assembly.RAST.CDS.511 and bin31_IDBA_re-assembly_contigs.fa_assembly.RAST.CDS.1208_mRNA and bin31_IDBA_re-assembly_contigs.fa_assembly.RAST.CDS.510_mRNA) or (bin31_IDBA_re-assembly_contigs.fa_assembly.RAST.CDS.577 and bin31_IDBA_re-assembly_contigs.fa_assembly.RAST.CDS.577_mRNA and bin31_IDBA_re-assembly_contigs.fa_assembly.RAST.CDS.402 and bin31_IDBA_re-assembly_contigs.fa_assembly.RAST.CDS.402_mRNA)

12. nonpolar-amino-acid-transporting ATPase, EC 3.6.3.22
   H2O [cytosol] + ATP [cytosol] + L-Methionine [extracellular space] => ADP [cytosol] + Phosphate [cytosol] + L-Methionine [cytosol] + H+ [cytosol]
   Genes: bin31_IDBA_re-assembly_contigs.fa_assembly.RAST.CDS.441_mRNA and bin31_IDBA_re-assembly_contigs.fa_assembly.RAST.CDS.442_mRNA and bin31_IDBA_re-assembly_contigs.fa_assembly.RAST.CDS.443 and bin31_IDBA_re-assembly_contigs.fa_assembly.RAST.CDS.441 and bin31_IDBA_re-assembly_contigs.fa_assembly.RAST.CDS.442

13. oligopeptide-transporting ATPase, EC 3.6.3.23
   H2O [cytosol] + ATP [cytosol] + ala-L-asp-L [extracellular space] => ADP [cytosol] + Phosphate [cytosol] + H+ [cytosol] + ala-L-asp-L [cytosol]
   Genes: bin31_IDBA_re-assembly_contigs.fa_assembly.RAST.CDS.613 and bin31_IDBA_re-assembly_contigs.fa_assembly.RAST.CDS.217_mRNA and bin31_IDBA_re-assembly_contigs.fa_assembly.RAST.CDS.613_mRNA and bin31_IDBA_re-assembly_contigs.fa_assembly.RAST.CDS.217 and bin31_IDBA_re-assembly_contigs.fa_assembly.RAST.CDS.704 and bin31_IDBA_re-assembly_contigs.fa_assembly.RAST.CDS.704_mRNA

14. Gly-Phe ABC transporters, EC 3.A.1.5.-
   H2O [cytosol] + ATP [cytosol] + Gly-Phe [extracellular space] => ADP [cytosol] + Phosphate [cytosol] + H+ [cytosol] + Gly-Phe [cytosol]
   Genes: bin31_IDBA_re-assembly_contigs.fa_assembly.RAST.CDS.613 and bin31_IDBA_re-assembly_contigs.fa_assembly.RAST.CDS.217_mRNA and bin31_IDBA_re-assembly_contigs.fa_assembly.RAST.CDS.613_mRNA and bin31_IDBA_re-assembly_contigs.fa_assembly.RAST.CDS.217 and bin31_IDBA_re-assembly_contigs.fa_assembly.RAST.CDS.704 and bin31_IDBA_re-assembly_contigs.fa_assembly.RAST.CDS.704_mRNA

15. D-methionine transport via ABC system, EC 7.4.2.j
   H2O [cytosol] + ATP [cytosol] + D-Methionine [extracellular space] => ADP [cytosol] + Phosphate [cytosol] + H+ [cytosol] + D-Methionine [cytosol]
   Genes: bin31_IDBA_re-assembly_contigs.fa_assembly.RAST.CDS.441_mRNA and bin31_IDBA_re-assembly_contigs.fa_assembly.RAST.CDS.442_mRNA and bin31_IDBA_re-assembly_contigs.fa_assembly.RAST.CDS.441 and bin31_IDBA_re-assembly_contigs.fa_assembly.RAST.CDS.442

16. Gly-Cys ABC transporters, EC 3.A.1.5.-
   H2O [cytosol] + ATP [cytosol] + Gly-Cys [extracellular space] => ADP [cytosol] + Phosphate [cytosol] + H+ [cytosol] + Gly-Cys [cytosol]
   Genes: bin31_IDBA_re-assembly_contigs.fa_assembly.RAST.CDS.213 and bin31_IDBA_re-assembly_contigs.fa_assembly.RAST.CDS.214 and bin31_IDBA_re-assembly_contigs.fa_assembly.RAST.CDS.613 and bin31_IDBA_re-assembly_contigs.fa_assembly.RAST.CDS.936 and bin31_IDBA_re-assembly_contigs.fa_assembly.RAST.CDS.217_mRNA and bin31_IDBA_re-assembly_contigs.fa_assembly.RAST.CDS.613_mRNA and bin31_IDBA_re-assembly_contigs.fa_assembly.RAST.CDS.966 and bin31_IDBA_re-assembly_contigs.fa_assembly.RAST.CDS.217 and bin31_IDBA_re-assembly_contigs.fa_assembly.RAST.CDS.704 and bin31_IDBA_re-assembly_contigs.fa_assembly.RAST.CDS.704_mRNA and bin31_IDBA_re-assembly_contigs.fa_assembly.RAST.CDS.937

17. oligopeptide-transporting ATPase, EC 3.6.3.23
   H2O [cytosol] + ATP [cytosol] + Gly-Gln [extracellular space] => ADP [cytosol] + Phosphate [cytosol] + H+ [cytosol] + Gly-Gln [cytosol]
   Genes: bin31_IDBA_re-assembly_contigs.fa_assembly.RAST.CDS.613 and bin31_IDBA_re-assembly_contigs.fa_assembly.RAST.CDS.217_mRNA and bin31_IDBA_re-assembly_contigs.fa_assembly.RAST.CDS.613_mRNA and bin31_IDBA_re-assembly_contigs.fa_assembly.RAST.CDS.217 and bin31_IDBA_re-assembly_contigs.fa_assembly.RAST.CDS.704 and bin31_IDBA_re-assembly_contigs.fa_assembly.RAST.CDS.704_mRNA

18. riboflavin transport in via proton symport
   H+ [extracellular space] + Riboflavin [extracellular space] <=> H+ [cytosol] + Riboflavin [cytosol]
   Genes: bin31_IDBA_re-assembly_contigs.fa_assembly.RAST.CDS.471 and bin31_IDBA_re-assembly_contigs.fa_assembly.RAST.CDS.471_mRNA

19. L-arabinose transport via ABC system
   H2O [cytosol] + ATP [cytosol] + L-Arabinose [extracellular space] => ADP [cytosol] + Phosphate [cytosol] + H+ [cytosol] + L-Arabinose [cytosol]
   Genes: bin31_IDBA_re-assembly_contigs.fa_assembly.RAST.CDS.882 and bin31_IDBA_re-assembly_contigs.fa_assembly.RAST.CDS.882_mRNA

20. ATP phosphohydrolase (disaccharide-importing), EC 3.6.3.18
   H2O [cytosol] + ATP [cytosol] + Amylotriose [extracellular space] => ADP [cytosol] + Phosphate [cytosol] + H+ [cytosol] + Amylotriose [cytosol]
   Genes: bin31_IDBA_re-assembly_contigs.fa_assembly.RAST.CDS.1165 and bin31_IDBA_re-assembly_contigs.fa_assembly.RAST.CDS.1164_mRNA and bin31_IDBA_re-assembly_contigs.fa_assembly.RAST.CDS.1165_mRNA and bin31_IDBA_re-assembly_contigs.fa_assembly.RAST.CDS.1164

21. ATP phosphohydrolase (vitamin B12-importing), EC 3.6.3.33
   H2O [cytosol] + ATP [cytosol] + Vitamin B12r [extracellular space] => ADP [cytosol] + Phosphate [cytosol] + H+ [cytosol] + Vitamin B12r [cytosol]
   Genes: bin31_IDBA_re-assembly_contigs.fa_assembly.RAST.CDS.185_mRNA and bin31_IDBA_re-assembly_contigs.fa_assembly.RAST.CDS.185

22. ATP phosphohydrolase (polar-amino-acid-importing), EC 3.6.3.21
   H2O [cytosol] + ATP [cytosol] + L-Aspartate [extracellular space] => ADP [cytosol] + Phosphate [cytosol] + L-Aspartate [cytosol] + H+ [cytosol]
   Genes: bin31_IDBA_re-assembly_contigs.fa_assembly.RAST.CDS.392 and bin31_IDBA_re-assembly_contigs.fa_assembly.RAST.CDS.392_mRNA

23. ATP phosphohydrolase (polar-amino-acid-importing), EC 3.6.3.21
   H2O [cytosol] + ATP [cytosol] + L-Glutamate [extracellular space] => ADP [cytosol] + Phosphate [cytosol] + L-Glutamate [cytosol] + H+ [cytosol]
   Genes: bin31_IDBA_re-assembly_contigs.fa_assembly.RAST.CDS.392 and bin31_IDBA_re-assembly_contigs.fa_assembly.RAST.CDS.392_mRNA

24. Gly-Try ABC transporters, EC 3.A.1.5.-
   H2O [cytosol] + ATP [cytosol] + Gly-Tyr [extracellular space] => ADP [cytosol] + Phosphate [cytosol] + H+ [cytosol] + Gly-Tyr [cytosol]
   Genes: bin31_IDBA_re-assembly_contigs.fa_assembly.RAST.CDS.613 and bin31_IDBA_re-assembly_contigs.fa_assembly.RAST.CDS.217_mRNA and bin31_IDBA_re-assembly_contigs.fa_assembly.RAST.CDS.613_mRNA and bin31_IDBA_re-assembly_contigs.fa_assembly.RAST.CDS.217 and bin31_IDBA_re-assembly_contigs.fa_assembly.RAST.CDS.704 and bin31_IDBA_re-assembly_contigs.fa_assembly.RAST.CDS.704_mRNA

25. L-methionine S-oxide transport via ABC system
   H2O [cytosol] + ATP [cytosol] + L-Methionine S-oxide [extracellular space] => ADP [cytosol] + Phosphate [cytosol] + H+ [cytosol] + L-Methionine S-oxide [cytosol]
   Genes: bin31_IDBA_re-assembly_contigs.fa_assembly.RAST.CDS.441_mRNA and bin31_IDBA_re-assembly_contigs.fa_assembly.RAST.CDS.442_mRNA and bin31_IDBA_re-assembly_contigs.fa_assembly.RAST.CDS.441 and bin31_IDBA_re-assembly_contigs.fa_assembly.RAST.CDS.442

26. oligopeptide-transporting ATPase, EC 3.6.3.23
   H2O [cytosol] + ATP [cytosol] + Ala-Leu [extracellular space] => ADP [cytosol] + Phosphate [cytosol] + H+ [cytosol] + Ala-Leu [cytosol]
   Genes: bin31_IDBA_re-assembly_contigs.fa_assembly.RAST.CDS.613 and bin31_IDBA_re-assembly_contigs.fa_assembly.RAST.CDS.217_mRNA and bin31_IDBA_re-assembly_contigs.fa_assembly.RAST.CDS.613_mRNA and bin31_IDBA_re-assembly_contigs.fa_assembly.RAST.CDS.217 and bin31_IDBA_re-assembly_contigs.fa_assembly.RAST.CDS.704 and bin31_IDBA_re-assembly_contigs.fa_assembly.RAST.CDS.704_mRNA

27. oligopeptide-transporting ATPase, EC 3.6.3.23
   H2O [cytosol] + ATP [cytosol] + gly-asp-L [extracellular space] => ADP [cytosol] + Phosphate [cytosol] + H+ [cytosol] + gly-asp-L [cytosol]
   Genes: bin31_IDBA_re-assembly_contigs.fa_assembly.RAST.CDS.613 and bin31_IDBA_re-assembly_contigs.fa_assembly.RAST.CDS.217_mRNA and bin31_IDBA_re-assembly_contigs.fa_assembly.RAST.CDS.613_mRNA and bin31_IDBA_re-assembly_contigs.fa_assembly.RAST.CDS.217 and bin31_IDBA_re-assembly_contigs.fa_assembly.RAST.CDS.704 and bin31_IDBA_re-assembly_contigs.fa_assembly.RAST.CDS.704_mRNA

28. monosaccharide-transporting ATPase, EC 3.6.3.17
   H2O [cytosol] + ATP [cytosol] + D-Ribose [extracellular space] => ADP [cytosol] + Phosphate [cytosol] + H+ [cytosol] + D-Ribose [cytosol]
   Genes: bin31_IDBA_re-assembly_contigs.fa_assembly.RAST.CDS.450_mRNA and bin31_IDBA_re-assembly_contigs.fa_assembly.RAST.CDS.450

29. Dipeptide transport via ABC system (gly-pro-L), EC 3.A.1.5.-
   H2O [cytosol] + ATP [cytosol] + gly-pro-L [extracellular space] => ADP [cytosol] + Phosphate [cytosol] + H+ [cytosol] + gly-pro-L [cytosol]
   Genes: bin31_IDBA_re-assembly_contigs.fa_assembly.RAST.CDS.613 and bin31_IDBA_re-assembly_contigs.fa_assembly.RAST.CDS.217_mRNA and bin31_IDBA_re-assembly_contigs.fa_assembly.RAST.CDS.613_mRNA and bin31_IDBA_re-assembly_contigs.fa_assembly.RAST.CDS.217 and bin31_IDBA_re-assembly_contigs.fa_assembly.RAST.CDS.704 and bin31_IDBA_re-assembly_contigs.fa_assembly.RAST.CDS.704_mRNA

30. Gly-Leu ABC transporters, EC 3.A.1.5.-
   H2O [cytosol] + ATP [cytosol] + Gly-Leu [extracellular space] => ADP [cytosol] + Phosphate [cytosol] + H+ [cytosol] + Gly-Leu [cytosol]
   Genes: bin31_IDBA_re-assembly_contigs.fa_assembly.RAST.CDS.613 and bin31_IDBA_re-assembly_contigs.fa_assembly.RAST.CDS.217_mRNA and bin31_IDBA_re-assembly_contigs.fa_assembly.RAST.CDS.613_mRNA and bin31_IDBA_re-assembly_contigs.fa_assembly.RAST.CDS.217 and bin31_IDBA_re-assembly_contigs.fa_assembly.RAST.CDS.704 and bin31_IDBA_re-assembly_contigs.fa_assembly.RAST.CDS.704_mRNA

31. nonpolar-amino-acid-transporting ATPase, EC 3.6.3.22
   H2O [cytosol] + ATP [cytosol] + L-Isoleucine [extracellular space] => ADP [cytosol] + Phosphate [cytosol] + H+ [cytosol] + L-Isoleucine [cytosol]
   Genes: bin31_IDBA_re-assembly_contigs.fa_assembly.RAST.CDS.884 and bin31_IDBA_re-assembly_contigs.fa_assembly.RAST.CDS.373_mRNA and bin31_IDBA_re-assembly_contigs.fa_assembly.RAST.CDS.504_mRNA and bin31_IDBA_re-assembly_contigs.fa_assembly.RAST.CDS.501_mRNA and bin31_IDBA_re-assembly_contigs.fa_assembly.RAST.CDS.502_mRNA and bin31_IDBA_re-assembly_contigs.fa_assembly.RAST.CDS.1360 and bin31_IDBA_re-assembly_contigs.fa_assembly.RAST.CDS.883_mRNA and bin31_IDBA_re-assembly_contigs.fa_assembly.RAST.CDS.373 and bin31_IDBA_re-assembly_contigs.fa_assembly.RAST.CDS.885 and bin31_IDBA_re-assembly_contigs.fa_assembly.RAST.CDS.370 and bin31_IDBA_re-assembly_contigs.fa_assembly.RAST.CDS.1044_mRNA and bin31_IDBA_re-assembly_contigs.fa_assembly.RAST.CDS.502 and bin31_IDBA_re-assembly_contigs.fa_assembly.RAST.CDS.504 and bin31_IDBA_re-assembly_contigs.fa_assembly.RAST.CDS.885_mRNA and bin31_IDBA_re-assembly_contigs.fa_assembly.RAST.CDS.503_mRNA and bin31_IDBA_re-assembly_contigs.fa_assembly.RAST.CDS.884_mRNA and bin31_IDBA_re-assembly_contigs.fa_assembly.RAST.CDS.1044 and bin31_IDBA_re-assembly_contigs.fa_assembly.RAST.CDS.370_mRNA and bin31_IDBA_re-assembly_contigs.fa_assembly.RAST.CDS.883 and bin31_IDBA_re-assembly_contigs.fa_assembly.RAST.CDS.500 and bin31_IDBA_re-assembly_contigs.fa_assembly.RAST.CDS.371 and bin31_IDBA_re-assembly_contigs.fa_assembly.RAST.CDS.1360_mRNA and bin31_IDBA_re-assembly_contigs.fa_assembly.RAST.CDS.500_mRNA and bin31_IDBA_re-assembly_contigs.fa_assembly.RAST.CDS.371_mRNA and bin31_IDBA_re-assembly_contigs.fa_assembly.RAST.CDS.501 and bin31_IDBA_re-assembly_contigs.fa_assembly.RAST.CDS.503

32. Vitamin ABC transport
   H2O [cytosol] + ATP [cytosol] + Vitamin B12 [extracellular space] => ADP [cytosol] + Phosphate [cytosol] + H+ [cytosol] + Vitamin B12 [cytosol]
   Genes: bin31_IDBA_re-assembly_contigs.fa_assembly.RAST.CDS.185_mRNA and bin31_IDBA_re-assembly_contigs.fa_assembly.RAST.CDS.185

33. Dipeptide transport via ABC system (gly-glu)
   H2O [cytosol] + ATP [cytosol] + gly-glu-L [extracellular space] => ADP [cytosol] + Phosphate [cytosol] + H+ [cytosol] + gly-glu-L [cytosol]
   Genes: bin31_IDBA_re-assembly_contigs.fa_assembly.RAST.CDS.613 and bin31_IDBA_re-assembly_contigs.fa_assembly.RAST.CDS.217_mRNA and bin31_IDBA_re-assembly_contigs.fa_assembly.RAST.CDS.613_mRNA and bin31_IDBA_re-assembly_contigs.fa_assembly.RAST.CDS.217 and bin31_IDBA_re-assembly_contigs.fa_assembly.RAST.CDS.704 and bin31_IDBA_re-assembly_contigs.fa_assembly.RAST.CDS.704_mRNA

34. oligopeptide-transporting ATPase, EC 3.6.3.23
   H2O [cytosol] + ATP [cytosol] + Ala-Gln [extracellular space] => ADP [cytosol] + Phosphate [cytosol] + H+ [cytosol] + Ala-Gln [cytosol]
   Genes: bin31_IDBA_re-assembly_contigs.fa_assembly.RAST.CDS.613 and bin31_IDBA_re-assembly_contigs.fa_assembly.RAST.CDS.217_mRNA and bin31_IDBA_re-assembly_contigs.fa_assembly.RAST.CDS.613_mRNA and bin31_IDBA_re-assembly_contigs.fa_assembly.RAST.CDS.217 and bin31_IDBA_re-assembly_contigs.fa_assembly.RAST.CDS.704 and bin31_IDBA_re-assembly_contigs.fa_assembly.RAST.CDS.704_mRNA

35. Dipeptide transport via ABC system (met-ala), EC 3.A.1.5.-
   H2O [cytosol] + ATP [cytosol] + met-L-ala-L [extracellular space] => ADP [cytosol] + Phosphate [cytosol] + H+ [cytosol] + met-L-ala-L [cytosol]
   Genes: bin31_IDBA_re-assembly_contigs.fa_assembly.RAST.CDS.613 and bin31_IDBA_re-assembly_contigs.fa_assembly.RAST.CDS.217_mRNA and bin31_IDBA_re-assembly_contigs.fa_assembly.RAST.CDS.613_mRNA and bin31_IDBA_re-assembly_contigs.fa_assembly.RAST.CDS.217 and bin31_IDBA_re-assembly_contigs.fa_assembly.RAST.CDS.704 and bin31_IDBA_re-assembly_contigs.fa_assembly.RAST.CDS.704_mRNA

36. Dipeptide transport via ABC system (gly-asn), EC 3.A.1.5.-
   H2O [cytosol] + ATP [cytosol] + gly-asn-L [extracellular space] => ADP [cytosol] + Phosphate [cytosol] + H+ [cytosol] + gly-asn-L [cytosol]
   Genes: bin31_IDBA_re-assembly_contigs.fa_assembly.RAST.CDS.613 and bin31_IDBA_re-assembly_contigs.fa_assembly.RAST.CDS.217_mRNA and bin31_IDBA_re-assembly_contigs.fa_assembly.RAST.CDS.613_mRNA and bin31_IDBA_re-assembly_contigs.fa_assembly.RAST.CDS.217 and bin31_IDBA_re-assembly_contigs.fa_assembly.RAST.CDS.704 and bin31_IDBA_re-assembly_contigs.fa_assembly.RAST.CDS.704_mRNA

37. oligopeptide-transporting ATPase, EC 3.6.3.23
   H2O [cytosol] + ATP [cytosol] + Ala-His [extracellular space] => ADP [cytosol] + Phosphate [cytosol] + H+ [cytosol] + Ala-His [cytosol]
   Genes: bin31_IDBA_re-assembly_contigs.fa_assembly.RAST.CDS.613 and bin31_IDBA_re-assembly_contigs.fa_assembly.RAST.CDS.217_mRNA and bin31_IDBA_re-assembly_contigs.fa_assembly.RAST.CDS.613_mRNA and bin31_IDBA_re-assembly_contigs.fa_assembly.RAST.CDS.217 and bin31_IDBA_re-assembly_contigs.fa_assembly.RAST.CDS.704 and bin31_IDBA_re-assembly_contigs.fa_assembly.RAST.CDS.704_mRNA

38. maltohexaose transport via ABC system (periplasm)
   H2O [cytosol] + ATP [cytosol] + Maltohexaose [extracellular space] => ADP [cytosol] + Phosphate [cytosol] + H+ [cytosol] + Maltohexaose [cytosol]
   Genes: bin31_IDBA_re-assembly_contigs.fa_assembly.RAST.CDS.1165 and bin31_IDBA_re-assembly_contigs.fa_assembly.RAST.CDS.1164_mRNA and bin31_IDBA_re-assembly_contigs.fa_assembly.RAST.CDS.1165_mRNA and bin31_IDBA_re-assembly_contigs.fa_assembly.RAST.CDS.1164

39. Zn2+:proton symport
   Zn2+ [extracellular space] + H+ [extracellular space] <=> Zn2+ [cytosol] + H+ [cytosol]
   Genes: bin31_IDBA_re-assembly_contigs.fa_assembly.RAST.CDS.728_mRNA and bin31_IDBA_re-assembly_contigs.fa_assembly.RAST.CDS.728

40. Tetrathionate transport in via proton symport
   H+ [extracellular space] + Tetrathionate [extracellular space] <=> H+ [cytosol] + Tetrathionate [cytosol]

41. TrnRxn_cpd03662
   n-Butanol [cytosol] <=> n-Butanol [extracellular space]

42. D-lactate transport via proton symport (periplasm)
   H+ [extracellular space] + D-Lactate [extracellular space] <=> H+ [cytosol] + D-Lactate [cytosol]

43. h2s transport (periplasm)
   H2S [cytosol] <=> H2S [extracellular space]

44. 4-Hydroxybenzoate transport via proton symport
   H+ [extracellular space] + 4-Hydroxybenzoate [extracellular space] => 4-Hydroxybenzoate [cytosol] + H+ [cytosol]

45. AMP transport in/out via proton symport
   AMP [extracellular space] + H+ [extracellular space] => AMP [cytosol] + H+ [cytosol]

46. CoA transporter
   CoA [extracellular space] => CoA [cytosol]

47. calcium transport in/out via proton antiporter, EC 2.A.19.-.-
   Ca2+ [extracellular space] + H+ [cytosol] => Ca2+ [cytosol] + H+ [extracellular space]

48. chorismate transport in/out via proton symport
   H+ [extracellular space] + Chorismate [extracellular space] => H+ [cytosol] + Chorismate [cytosol]

49. L-tryptophan transport in via proton symport, EC 2.A.3.1.-
   L-Tryptophan [extracellular space] + H+ [extracellular space] => L-Tryptophan [cytosol] + H+ [cytosol]

50. manganese transport in via proton symport, EC 2.A.55.-.-
   Mn2+ [extracellular space] + H+ [extracellular space] => Mn2+ [cytosol] + H+ [cytosol]

51. sulfate transport in via proton symport, EC 2.A.53.-.-
   Sulfate [extracellular space] + H+ [extracellular space] => Sulfate [cytosol] + H+ [cytosol]

52. folate transport via proton simport
   H+ [extracellular space] + Folate [extracellular space] => H+ [cytosol] + Folate [cytosol]

53. Copper transport via ABC system
   H2O [cytosol] + ATP [cytosol] + Cu2+ [extracellular space] => ADP [cytosol] + Phosphate [cytosol] + Cu2+ [cytosol] + H+ [cytosol]
   Genes: bin31_IDBA_re-assembly_contigs.fa_assembly.RAST.CDS.1092 and bin31_IDBA_re-assembly_contigs.fa_assembly.RAST.CDS.1262 and bin31_IDBA_re-assembly_contigs.fa_assembly.RAST.CDS.709 and bin31_IDBA_re-assembly_contigs.fa_assembly.RAST.CDS.1319

54. Copper-transporting ATPase, EC 3.6.3.-, 3.6.3.4
   H2O [cytosol] + ATP [cytosol] + Cu2+ [cytosol] => ADP [cytosol] + Phosphate [cytosol] + Cu2+ [extracellular space] + H+ [cytosol]
   Genes: bin31_IDBA_re-assembly_contigs.fa_assembly.RAST.CDS.1092 and bin31_IDBA_re-assembly_contigs.fa_assembly.RAST.CDS.1262 and bin31_IDBA_re-assembly_contigs.fa_assembly.RAST.CDS.709 and bin31_IDBA_re-assembly_contigs.fa_assembly.RAST.CDS.1319

Subsystem: Transport